Sphingomonas_sp_MAG_02_testmultiplegenomes (TheMEMOLab/SalmonMicrobialGenomeAtlas_SMGA): Glutamate metabolism
Organism: an organism or community that the file does not name
8 reactions and 10 genes.

reaction | equation | compartment | EC | gene rule | PMID
GLUR: glutamate racemase | D-Glutamate ⇌ L-glutamate | cytosol | 5.1.1.3 | Sphingomonas_sp._MAG_02__testmultiplegenomes.RAST.CDS.2128 | -
GLNS: Glutamine Synthetase | ATP + L-glutamate + Ammonium → ADP + L-glutamine + H+ + phosphate | cytosol | 6.3.1.2 | Sphingomonas_sp._MAG_02__testmultiplegenomes.RAST.CDS.267 | -
GLUN: glutaminase | L-glutamine + H2O → L-glutamate + Ammonium | cytosol | 1.4.1.13, 1.4.7.1, 3.5.1.2 | Sphingomonas_sp._MAG_02__testmultiplegenomes.RAST.CDS.2888 or Sphingomonas_sp._MAG_02__testmultiplegenomes.RAST.CDS.2140 or Sphingomonas_sp._MAG_02__testmultiplegenomes.RAST.CDS.2886 | -
GLUDxi: glutamate dehydrogenase (NAD) | L-glutamate + H2O + NAD+ → 2-Oxoglutarate + H+ + NADH + Ammonium | cytosol | 1.4.1.2, 1.4.1.3, 1.4.1.4 | Sphingomonas_sp._MAG_02__testmultiplegenomes.RAST.CDS.3249 | -
GLUDy: glutamate dehydrogenase (NADP) | L-glutamate + H2O + NADP+ ⇌ 2-Oxoglutarate + H+ + NADPH + Ammonium | cytosol | 1.4.1.13, 1.4.1.3, 1.4.1.4 | (Sphingomonas_sp._MAG_02__testmultiplegenomes.RAST.CDS.2228 or Sphingomonas_sp._MAG_02__testmultiplegenomes.RAST.CDS.3704) or Sphingomonas_sp._MAG_02__testmultiplegenomes.RAST.CDS.2225 | -
GLUOX: L-Glutamate:NADP+ oxidoreductase (transaminating) | 2 L-glutamate + NADP+ ⇌ 2-Oxoglutarate + L-glutamine + H+ + NADPH | cytosol | - | (Sphingomonas_sp._MAG_02__testmultiplegenomes.RAST.CDS.2228 or Sphingomonas_sp._MAG_02__testmultiplegenomes.RAST.CDS.3704) and Sphingomonas_sp._MAG_02__testmultiplegenomes.RAST.CDS.2225 | -
P5CDy: (S)-1-pyrroline-5-carboxylate:NADP+ oxidoreductase | 1-Pyrroline-5-carboxylate + 2 H2O + NADP+ ⇌ L-glutamate + H+ + NADPH | cytosol | - | Sphingomonas_sp._MAG_02__testmultiplegenomes.RAST.CDS.2264 | -
PUTA3: 1-pyrroline-5-carboxylate dehydrogenase | L-Glutamate 5-semialdehyde + H2O + NAD+ → L-glutamate + 2 H+ + NADH | cytosol | 1.2.1.88, 1.5.1.12 | Sphingomonas_sp._MAG_02__testmultiplegenomes.RAST.CDS.2264 | -